Biosynthesis of secondary metabolites - Onychostoma macrolepis (part 2 of 3)
KEGG pathway omc01110
Organism: Onychostoma macrolepis (Eukaryotes > Animals > Fishes > Cypriniformes)
The steps and any description are KEGG's general ones. This genome's genes are matched to them by orthology.

## Further reactions
- Pyruvate <=> Acetyl-CoA. Pyruvate + CoA + NAD+ <=> Acetyl-CoA + CO2 + NADH + H+ (R00209, EC 1.2.1.104). Catalysed by pyruvate dehydrogenase E1 component subunit alpha: pdha1b (131533110), pdha1a (131541250); pyruvate dehydrogenase E1 component subunit beta: pdhb (131531446); dihydrolipoyl dehydrogenase: dldh; pyruvate dehydrogenase E2 component (dihydrolipoyllysine-residue acetyltransferase): dlat (131528758).
- Oxaloacetate <=> Phosphoenolpyruvate. GTP + Oxaloacetate <=> GDP + Phosphoenolpyruvate + CO2 (R00431, EC 4.1.1.32). Catalysed by phosphoenolpyruvate carboxykinase (GTP): pck2 (131533420), pck1 (131542585).
- Oxaloacetate <=> Phosphoenolpyruvate. ITP + Oxaloacetate <=> IDP + Phosphoenolpyruvate + CO2 (R00726, EC 4.1.1.32). Catalysed by phosphoenolpyruvate carboxykinase (GTP): pck2, pck1.
- Sinapyl alcohol <=> Syringyl lignin (R03919, EC 1.11.1.7). Catalysed by peroxiredoxin 6: prdx6 (131527618), 131552074, 131552093.
- 3,4-Dihydroxy-L-phenylalanine <=> Dopamine. 3,4-Dihydroxy-L-phenylalanine <=> Dopamine + CO2 (R02080, EC 4.1.1.28). Catalysed by aromatic-L-amino-acid/L-tryptophan decarboxylase: ddc.
- Dopamine <=> 3,4-Dihydroxyphenylacetaldehyde. Dopamine + H2O + Oxygen <=> 3,4-Dihydroxyphenylacetaldehyde + Ammonia + Hydrogen peroxide (R04300, EC 1.4.3.21, 1.4.3.4). Catalysed by monoamine oxidase: maoa (131547269), si:ch211-127i16.2 (131547965); primary-amine oxidase: aoc2 (131536884).
- L-Tyrosine <=> 3-(4-Hydroxyphenyl)pyruvate. L-Tyrosine + H2O + Oxygen <=> 3-(4-Hydroxyphenyl)pyruvate + Ammonia + Hydrogen peroxide (R00729, EC 1.4.3.2). Catalysed by L-amino-acid oxidase: il4i1 (131520712).
- L-Tyrosine <=> 3,4-Dihydroxy-L-phenylalanine. L-Tyrosine + Oxygen <=> 3,4-Dihydroxy-L-phenylalanine + H2O (R00731, EC 1.14.18.1). Catalysed by tyrosinase: tyr (131554175).
- L-Tyrosine <=> 3-(4-Hydroxyphenyl)pyruvate. L-Tyrosine + 2-Oxoglutarate <=> 3-(4-Hydroxyphenyl)pyruvate + L-Glutamate (R00734, EC 2.6.1.1, 2.6.1.5). Catalysed by tyrosine aminotransferase: tat; aspartate aminotransferase, cytoplasmic: got1l1, got1; aspartate aminotransferase, mitochondrial: got2a, got2b.
- L-Tyrosine <=> Tyramine. L-Tyrosine <=> Tyramine + CO2 (R00736, EC 4.1.1.28). Catalysed by aromatic-L-amino-acid/L-tryptophan decarboxylase: ddc.
- Tyramine <=> Dopamine. Tyramine + Oxygen + NADH + H+ <=> Dopamine + NAD+ + H2O (R02383, EC 1.14.18.1). Catalysed by tyrosinase: tyr.
- L-Tyrosine <=> 3,4-Dihydroxy-L-phenylalanine. L-Tyrosine + Tetrahydrobiopterin + Oxygen <=> 3,4-Dihydroxy-L-phenylalanine + 4a-Hydroxytetrahydrobiopterin (R07212, EC 1.14.16.2). Catalysed by tyrosine 3-monooxygenase: th (131534261), th2 (131538892).
- Coniferyl alcohol <=> Guaiacyl lignin (R02596, EC 1.11.1.7). Catalysed by peroxiredoxin 6: prdx6, 131552074, 131552093.
- 4-Coumaryl alcohol <=> p-Hydroxyphenyl lignin (R04007, EC 1.11.1.7). Catalysed by peroxiredoxin 6: prdx6, 131552074, 131552093.
- Dimethylallyl diphosphate <=> tRNA containing 6-isopentenyladenosine. Dimethylallyl diphosphate + tRNA adenine <=> Diphosphate + tRNA containing 6-isopentenyladenosine (R01122, EC 2.5.1.75). Catalysed by tRNA dimethylallyltransferase: trit1 (131525550).
- Menaquinone <=> Menaquinol. Menaquinone + H+ + NADH <=> Menaquinol + NAD+ (R02964, EC 1.6.5.2). Catalysed by NAD(P)H dehydrogenase (quinone): nqo1 (131543766), 131547068.
- Menaquinol <=> 2,3-Epoxymenaquinone. 2,3-Epoxymenaquinone + Gla protein + H2O <=> Menaquinol + Gla protein precursor + CO2 + Oxygen (R09991, EC 4.1.1.90). Catalysed by vitamin K-dependent gamma-carboxylase: ggcx (131548403).
- Menaquinone <=> 2,3-Epoxymenaquinone. 2,3-Epoxymenaquinone + Dithiothreitol <=> Menaquinone + Oxidized dithiothreitol + H2O (R09992, EC 1.17.4.4). Catalysed by vitamin-K-epoxide reductase (warfarin-sensitive): vkorc1l1 (131540844), vkorc1 (131551078).
- Phylloquinol <=> Phylloquinone. Phylloquinone + NADH + H+ <=> Phylloquinol + NAD+ (R03816, EC 1.6.5.2). Catalysed by NAD(P)H dehydrogenase (quinone): nqo1, 131547068.
- Phylloquinone <=> Vitamin K1 epoxide. Phylloquinone + Oxidized dithiothreitol + H2O <=> Vitamin K1 epoxide + Dithiothreitol (R03511, EC 1.17.4.4). Catalysed by vitamin-K-epoxide reductase (warfarin-sensitive): vkorc1l1, vkorc1.
- Phylloquinol <=> Vitamin K1 epoxide. Gla protein + Vitamin K1 epoxide + H2O <=> Gla protein precursor + Phylloquinol + CO2 + Oxygen (R05144, EC 4.1.1.90). Catalysed by vitamin K-dependent gamma-carboxylase: ggcx.
- L-Histidine <=> Histamine. L-Histidine <=> Histamine + CO2 (R01167, EC 4.1.1.22). Catalysed by histidine decarboxylase: hdc (131524127).
- 2-Oxoglutarate <=> Succinyl-CoA. 2-Oxoglutarate + CoA + NAD+ <=> Succinyl-CoA + CO2 + NADH + H+ (R08549, EC 1.2.1.105). Catalysed by 2-oxoglutarate dehydrogenase E1 component: ogdha (131545367), ogdhb (131548019), ogdhl (131552330); dihydrolipoyl dehydrogenase: dldh; 2-oxoglutarate dehydrogenase E2 component (dihydrolipoamide succinyltransferase): dlst (131522908).
- L-Glutamate <=> L-Glutamyl 5-phosphate. ATP + L-Glutamate <=> ADP + L-Glutamyl 5-phosphate (R00239, EC 2.7.2.11). Catalysed by delta-1-pyrroline-5-carboxylate synthetase: aldh18a1 (131551369).
- L-Glutamate <=> N-Acetyl-L-glutamate. Acetyl-CoA + L-Glutamate <=> CoA + N-Acetyl-L-glutamate (R00259, EC 2.3.1.1). Catalysed by N-acetylglutamate synthase: nags (131537056).
- Uroporphyrinogen I <=> Coproporphyrinogen I. Uroporphyrinogen I <=> Coproporphyrinogen I + 4 CO2 (R04972, EC 4.1.1.37). Catalysed by uroporphyrinogen decarboxylase: urod.
- Coproporphyrinogen III <=> Coproporphyrin III. Coproporphyrinogen III + 3 Oxygen <=> Coproporphyrin III + 3 Hydrogen peroxide (R04178, EC 1.3.3.15). Catalysed by protoporphyrinogen/coproporphyrinogen III oxidase: ppox.
- Heme <=> Biliverdin. Heme + 3 [Reduced NADPH---hemoprotein reductase] + 3 Oxygen <=> Biliverdin + CO + Fe2+ + 3 [Oxidized NADPH---hemoprotein reductase] + 3 H2O (R00311, EC 1.14.14.18). Catalysed by heme oxygenase 1: hmox1a (131536626), 131541929; heme oxygenase 2: hmox2a (131530858), hmox2b (131536334).
- Heme <=> Heme O. Heme + H2O + trans,trans-Farnesyl diphosphate <=> Heme O + Diphosphate (R07411, EC 2.5.1.141). Catalysed by heme o synthase: cox10 (131551409).
- Heme O <=> Heme A. Heme O + H2O + 2 Acceptor <=> Heme A + 2 Reduced acceptor (R07412, EC 1.17.99.9). Catalysed by heme a synthase: cox15 (131551997).
- 3-Phospho-D-glycerate <=> 3-Phospho-D-glyceroyl phosphate. ATP + 3-Phospho-D-glycerate <=> ADP + 3-Phospho-D-glyceroyl phosphate (R01512, EC 2.7.2.3). Catalysed by phosphoglycerate kinase: pgk1 (131529365).
- 3-Phospho-D-glycerate <=> 3-Phosphonooxypyruvate. 3-Phospho-D-glycerate + NAD+ <=> 3-Phosphonooxypyruvate + NADH + H+ (R01513, EC 1.1.1.95). Catalysed by D-3-phosphoglycerate dehydrogenase / 2-oxoglutarate reductase: phgdh (131547453).
- L-Serine <=> Pyruvate. L-Serine <=> Pyruvate + Ammonia (R00220, EC 4.3.1.17, 4.3.1.19). Catalysed by threonine dehydratase: 131551791; L-serine/L-threonine ammonia-lyase: sdsl (131522960).
- L-Serine <=> O-Phospho-L-serine. O-Phospho-L-serine + H2O <=> L-Serine + Orthophosphate (R00582, EC 3.1.3.3). Catalysed by phosphoserine phosphatase: psph (131520401).
- O-Phospho-L-serine <=> 3-Phosphonooxypyruvate. O-Phospho-L-serine + 2-Oxoglutarate <=> 3-Phosphonooxypyruvate + L-Glutamate (R04173, EC 2.6.1.52). Catalysed by phosphoserine aminotransferase: psat1 (131541721).
- L-Serine <=> L-Cysteine. L-Serine + Hydrogen sulfide <=> L-Cysteine + H2O (R00891, EC 4.2.1.22). Catalysed by cystathionine beta-synthase: cbsa (131539523), cbsb (131547342).
- L-Serine <=> L-Cystathionine. L-Serine + L-Homocysteine <=> L-Cystathionine + H2O (R01290, EC 4.2.1.22). Catalysed by cystathionine beta-synthase: cbsa, cbsb.
- L-Cystathionine <=> L-Cysteine. L-Cystathionine + H2O <=> L-Cysteine + Ammonia + 2-Oxobutanoate (R01001, EC 4.4.1.1). Catalysed by cystathionine gamma-lyase: cth (131542206), 131542207.
- L-Cystathionine <=> L-Homocysteine. L-Cystathionine + H2O <=> L-Homocysteine + Ammonia + Pyruvate (R01286, EC 4.4.1.13). Catalysed by kynurenine---oxoglutarate transaminase / cysteine-S-conjugate beta-lyase / glutamine---phenylpyruvate transaminase: kyat1 (131541165), 131542098.
- L-Homocysteine <=> L-Methionine. 5-Methyltetrahydrofolate + L-Homocysteine <=> Tetrahydrofolate + L-Methionine (R00946, EC 2.1.1.13). Catalysed by 5-methyltetrahydrofolate--homocysteine methyltransferase: mtr (131551167).
- 2-Oxo-5-methylthiopentanoic acid <=> Homomethionine. 2-Oxo-5-methylthiopentanoic acid + L-Amino acid <=> Homomethionine + 2-Oxo acid (R08622, EC 2.6.1.-). Catalysed by branched-chain amino acid aminotransferase: bcat2, bcat1.
- L-Homocysteine <=> L-Methionine. Betaine + L-Homocysteine <=> N,N-Dimethylglycine + L-Methionine (R02821, EC 2.1.1.5). Catalysed by betaine-homocysteine S-methyltransferase: bhmt (131528427).
- L-Homocysteine <=> L-Methionine. S-Methyl-L-methionine + L-Homocysteine <=> 2 L-Methionine (R11063, EC 2.1.1.10). Catalysed by homocysteine S-methyltransferase: zgc:172121 (131542378).
- D-Glycerate <=> 2-Phospho-D-glycerate. D-Glycerate + ATP <=> 2-Phospho-D-glycerate + ADP (R08572, EC 2.7.1.165). Catalysed by glycerate 2-kinase: glyctk (131542838).
- 2-Phospho-D-glycerate <=> Phosphoenolpyruvate. 2-Phospho-D-glycerate <=> Phosphoenolpyruvate + H2O (R00658, EC 4.2.1.11). Catalysed by enolase 1/2/3: eno2 (131525389), eno1a (131531995), eno3 (131532460), eno1b (131542123); enolase 4: eno4 (131523223).
- 2-Phospho-D-glycerate <=> 3-Phospho-D-glycerate (R01518, EC 5.4.2.11). Catalysed by 2,3-bisphosphoglycerate-dependent phosphoglycerate mutase: pgam2 (131529260), pgam1b (131541253), pgam1a (131552471); bisphosphoglycerate/phosphoglycerate mutase: bpgm (131534269).
- Ammonia <=> L-Glutamine. L-Glutamine + H2O <=> L-Glutamate + Ammonia (R00256, EC 3.5.1.2, 6.3.5.5). Catalysed by glutaminase: gls2b (131529904), glsa (131531450), glsl (131534403), gls2a (131545731), glsb (131546783); carbamoyl-phosphate synthase / aspartate carbamoyltransferase / dihydroorotase: cad.
- L-Proline <=> (S)-1-Pyrroline-5-carboxylate. L-Proline + NAD+ <=> (S)-1-Pyrroline-5-carboxylate + NADH + H+ (R01248, EC 1.5.1.2). Catalysed by pyrroline-5-carboxylate reductase: pycr3 (131526750), pycr1a (131538094), pycr1b (131549708).
- L-Proline <=> (S)-1-Pyrroline-5-carboxylate. L-Proline + NADP+ <=> (S)-1-Pyrroline-5-carboxylate + NADPH + H+ (R01251, EC 1.5.1.2). Catalysed by pyrroline-5-carboxylate reductase: pycr3, pycr1a, pycr1b.
- L-Proline <=> (S)-1-Pyrroline-5-carboxylate. L-Proline + Quinone <=> (S)-1-Pyrroline-5-carboxylate + Hydroquinone (R01253, EC 1.5.5.2). Catalysed by proline dehydrogenase: prodha (131529151), prodhb (131541565).
- ATP + Glycerol <=> ADP + sn-Glycerol 3-phosphate (R00847, EC 2.7.1.30). Catalysed by glycerol kinase: gk (131544269).
- ATP + Glycerone <=> ADP + Glycerone phosphate (R01011, EC 2.7.1.29). Catalysed by triose/dihydroxyacetone kinase / FAD-AMP lyase (cyclizing): tkfc (131544160).
- ADP <=> ATP. ATP + H2O <=> ADP + Orthophosphate (R00086, EC 3.6.1.15, 3.6.1.5, 3.6.1.-). Catalysed by adenosinetriphosphatase: entpd2b (131528617), entpd2a.1 (131540067), entpd2a.2 (131541066); apyrase: entpd3 (131522081), entpd8 (131542680), entpd1 (131551590); nucleoside-triphosphatase: ntpcr (131552304).
- ATP + 1-Acylglycerol <=> ADP + 1-Acyl-sn-glycerol 3-phosphate (R02757, EC 2.7.1.94). Catalysed by acylglycerol kinase: agk (131524253).
- Links 1-Acylglycerol and Glycerol. 1-Acylglycerol + H2O <=> Glycerol + Fatty acid (R01351, EC 3.1.1.23). Catalysed by acylglycerol lipase: mgll (131545411); abhydrolase domain-containing protein 16A: abhd16a (131521915).
- Links Glycerol and D-Glyceraldehyde. Glycerol + NAD+ <=> D-Glyceraldehyde + NADH + H+ (R01036, EC 1.1.1.21). Catalysed by aldehyde reductase: akr1b1.2 (131539234).
- Links D-Glyceraldehyde and D-Glycerate. D-Glyceraldehyde + NAD+ + H2O <=> D-Glycerate + NADH + H+ (R01752, EC 1.2.1.3). Catalysed by aldehyde dehydrogenase (NAD+): aldh3a2a, aldh3a1, aldh3a2b, aldh16a1, 131541617; aldehyde dehydrogenase family 9 member A1: aldh9a1b, aldh9a1a.1; aldehyde dehydrogenase family 7 member A1: aldh7a1.
- Links Glycerol and Triacylglycerol. Glycerol + Fatty acid <=> Triacylglycerol (R01350, EC 3.1.1.34). Catalysed by lipoprotein lipase: lpl2a (131529655), lplb (131530698), lpla (131530855).
- Links Triacylglycerol and 1,2-Diacyl-sn-glycerol. Triacylglycerol + H2O <=> 1,2-Diacyl-sn-glycerol + Fatty acid (R02250, EC 3.1.1.3). Catalysed by bile salt-stimulated lipase: 131528612, 131528613, 131528614, 131528616; patatin-like phospholipase domain-containing protein 3: 131534181, pnpla3 (131538932); patatin-like phospholipase domain-containing protein 2: pnpla2 (131534910); hepatic triacylglycerol lipase: lipcb (131534040), lipca (131544579); endothelial lipase: lipg (131545598).
- 1,2-Diacyl-sn-glycerol <=> Phosphatidate. Phosphatidate + H2O <=> 1,2-Diacyl-sn-glycerol + Orthophosphate (R02239, EC 3.1.3.4). Catalysed by phospholipid phosphatase: plpp2a (131521135), plpp3 (131527200), plpp2b (131531205), ppap2d (131536414), plpp1b (131545668), plpp1a (131547865); phosphatidate phosphatase LPIN: lpin1a (131522694), lpin1b (131526864), lpin2 (131529758), zgc:123305 (131541957); diacylglycerol diphosphate phosphatase / phosphatidate phosphatase: plpp5 (131547753), plpp4 (131552565).
- Phosphatidylserine <=> Phosphatidylethanolamine. Phosphatidylserine <=> Phosphatidylethanolamine + CO2 (R02055, EC 4.1.1.65). Catalysed by phosphatidylserine decarboxylase: pisd (131540538).
- Phosphatidylethanolamine <=> Phosphatidate. Phosphatidylethanolamine + H2O <=> Ethanolamine + Phosphatidate (R02051, EC 3.1.4.4). Catalysed by phospholipase D1/2: pld1a (131525387), pld1b (131533547), pld2 (131540257), si:ch211-168k14.2 (131546559); phospholipase D3/4: 131523075, pld3 (131524746).
- Phosphatidate <=> CDP-diacylglycerol. CTP + Phosphatidate <=> Diphosphate + CDP-diacylglycerol (R01799, EC 2.7.7.41). Catalysed by phosphatidate cytidylyltransferase: cds2 (131540291), cds1 (131540775).
- Phosphatidylcholine <=> Phosphatidate. Phosphatidylcholine + H2O <=> Phosphatidate + Choline (R01310, EC 3.1.4.4). Catalysed by phospholipase D1/2: pld1a, pld1b, pld2, si:ch211-168k14.2; phospholipase D3/4: 131523075, pld3.
- Phosphatidate <=> 1-Acyl-sn-glycerol 3-phosphate. Phosphatidate + CoA <=> 1-Acyl-sn-glycerol 3-phosphate + Acyl-CoA (R02241, EC 2.3.1.51). Catalysed by lysophosphatidate acyltransferase: agpat2 (131529136); lysocardiolipin and lysophospholipid acyltransferase: lclat1 (131552537); lysophospholipid acyltransferase 1/2: mboat2a (131523216), mboat2b (131527727); lysophosphatidic acid acyltransferase / lysophosphatidylinositol acyltransferase: agpat3 (131535548), agpat4 (131551848); lysophosphatidiate acyltransferase: agpat5 (131551756).
- 1,2-Diacyl-sn-glycerol <=> Phosphatidate. ATP + 1,2-Diacyl-sn-glycerol <=> ADP + Phosphatidate (R02240, EC 2.7.1.107). Catalysed by diacylglycerol kinase (ATP): 131520300, dgkb (131520332), dgkaa (131532121), dgkzb (131534056), dgki (131538577), dgke (131542205), dgkza (131543690), si:dkey-172j4.3 (131543977), dgkh (131546883), dgkg (131547141), dgkab (131549482), 131553654.
- Links Triacylglycerol and 1,2-Diacyl-sn-glycerol. Triacylglycerol + CoA <=> 1,2-Diacyl-sn-glycerol + Acyl-CoA (R02251, EC 2.3.1.20). Catalysed by diacylglycerol O-acyltransferase 1: dgat1b (131522422), dgat1a (131526337); diacylglycerol O-acyltransferase 2: mogat3b (131541659), dgat2 (131547719).
- Phosphatidylcholine <=> (9Z,12Z,15Z)-Octadecatrienoic acid. Phosphatidylcholine + H2O <=> 1-Acyl-sn-glycero-3-phosphocholine + (9Z,12Z,15Z)-Octadecatrienoic acid (R07859, EC 3.1.1.4). Catalysed by secretory phospholipase A2: pla2g10 (131536289), pla2g12a (131540204), pla2g3 (131548388), pla2g12b (131551690), proca1 (131554278); phospholipase B1, membrane-associated: plb1 (131523202), si:dkey-177p2.18 (131527230); cytosolic phospholipase A2: pla2g4f.2 (131522768), pla2g4f.1 (131523266), pla2g4aa (131524705), 131525652, pla2g4ab (131527222), 131540116, 131540135, 131540148, 131540717, 131540815, 131540817, 131540818, 131541104, 131541107, 131541377; calcium-independent phospholipase A2: pla2g6 (131529897); HRAS-like suppressor 3: 131525185, 131537678, 131553184, 131553442.
- Phosphatidylcholine <=> (9Z,12Z,15Z)-Octadecatrienoic acid. Phosphatidylcholine + H2O <=> 2-Acyl-sn-glycero-3-phosphocholine + (9Z,12Z,15Z)-Octadecatrienoic acid (R07860, EC 3.1.1.32). Catalysed by HRAS-like suppressor 3: 131525185, 131537678, 131553184, 131553442.
- Phosphatidylethanolamine <=> 1,2-Diacyl-sn-glycerol. Phosphatidylethanolamine + H2O <=> 1,2-Diacyl-sn-glycerol + Ethanolamine phosphate (R02052, EC 3.1.4.62). Catalysed by sphingomyelin synthase / ceramide phosphoethanolamine synthase / phosphatidylethanolamine phospholipase C: sgms1a (131522890), sgms2a (131543491), sgms1b (131550655); ceramide phosphoethanolamine synthase / phosphatidylethanolamine phospholipase C: samd8a (131523317), 131550886.
- Phosphatidylethanolamine <=> Phosphatidyl-N-methylethanolamine. S-Adenosyl-L-methionine + Phosphatidylethanolamine <=> S-Adenosyl-L-homocysteine + Phosphatidyl-N-methylethanolamine (R02056, EC 2.1.1.17). Catalysed by phosphatidylethanolamine/phosphatidyl-N-methylethanolamine N-methyltransferase: pemt (131550582).
- Phosphatidyl-N-methylethanolamine <=> Phosphatidyl-N-dimethylethanolamine. S-Adenosyl-L-methionine + Phosphatidyl-N-methylethanolamine <=> S-Adenosyl-L-homocysteine + Phosphatidyl-N-dimethylethanolamine (R03424, EC 2.1.1.71). Catalysed by phosphatidylethanolamine/phosphatidyl-N-methylethanolamine N-methyltransferase: pemt.
- Phosphatidyl-N-dimethylethanolamine <=> Phosphatidylcholine. S-Adenosyl-L-methionine + Phosphatidyl-N-dimethylethanolamine <=> S-Adenosyl-L-homocysteine + Phosphatidylcholine (R01320, EC 2.1.1.71). Catalysed by phosphatidylethanolamine/phosphatidyl-N-methylethanolamine N-methyltransferase: pemt.
- Phosphatidylethanolamine <=> 1,2-Diacyl-sn-glycerol. CDP-ethanolamine + 1,2-Diacyl-sn-glycerol <=> CMP + Phosphatidylethanolamine (R02057, EC 2.7.8.1). Catalysed by ethanolaminephosphotransferase: selenoi (131531720); choline/ethanolamine phosphotransferase: cept1b (131530104), cept1a (131545948).
- Phosphatidylserine <=> Phosphatidylethanolamine. Phosphatidylethanolamine + L-Serine <=> Phosphatidylserine + Ethanolamine (R07376, EC 2.7.8.29). Catalysed by phosphatidylserine synthase 2: ptdss2 (131534075).
- ADP <=> ATP. ATP + NDP <=> ADP + Nucleoside triphosphate (R00331, EC 2.7.4.6). Catalysed by nucleoside-diphosphate kinase: 131526354, nme6 (131527700), nme3 (131536882), nme4 (131537494), nme7 (131542375), nme2a (131550951); adenylate/nucleoside-diphosphate kinase: ak9 (131526544).
- L-Ornithine <=> L-Glutamate 5-semialdehyde. L-Ornithine + 2-Oxoglutarate <=> L-Glutamate 5-semialdehyde + L-Glutamate (R00667, EC 2.6.1.13). Catalysed by ornithine--oxo-acid transaminase: oat (131551401).
- L-Glutamate 5-semialdehyde <=> L-Glutamyl 5-phosphate. L-Glutamate 5-semialdehyde + Orthophosphate + NADP+ <=> L-Glutamyl 5-phosphate + NADPH + H+ (R03313, EC 1.2.1.41). Catalysed by delta-1-pyrroline-5-carboxylate synthetase: aldh18a1.
- L-Ornithine <=> Putrescine. L-Ornithine <=> Putrescine + CO2 (R00670, EC 4.1.1.17). Catalysed by ornithine decarboxylase: odc1 (131523614).
- N-Methylputrescine <=> 1-Methylpyrrolinium. N-Methylputrescine + Oxygen + H+ <=> 1-Methylpyrrolinium + Hydrogen peroxide + Ammonia (R04027, EC 1.4.3.21). Catalysed by primary-amine oxidase: aoc2.
- S-Adenosylmethioninamine + Putrescine <=> Spermidine. S-Adenosylmethioninamine + Putrescine <=> 5'-Methylthioadenosine + Spermidine (R01920, EC 2.5.1.16). Catalysed by spermidine synthase: srm (131532009).
- sn-Glycerol 3-phosphate <=> Glycerone phosphate. sn-Glycerol 3-phosphate + NAD+ <=> Glycerone phosphate + NADH + H+ (R00842, EC 1.1.1.8). Catalysed by glycerol-3-phosphate dehydrogenase (NAD+): gpd1l (131522570), gpd1c (131525525), gpd1b (131530529), gpd1a (131546186).
- sn-Glycerol 3-phosphate <=> Glycerone phosphate. sn-Glycerol 3-phosphate + FAD <=> Glycerone phosphate + FADH2 (R00848, EC 1.1.5.3). Catalysed by glycerol-3-phosphate dehydrogenase: gpd2 (131542196).
- sn-Glycerol 3-phosphate <=> 1-Acyl-sn-glycerol 3-phosphate. sn-Glycerol 3-phosphate + Acyl-CoA <=> 1-Acyl-sn-glycerol 3-phosphate + CoA (R00851, EC 2.3.1.15). Catalysed by glycerol-3-phosphate O-acyltransferase 1/2: gpam (131550596); glycerol-3-phosphate O-acyltransferase 3/4: gpat3 (131528965), agpat9l (131540322), 131545353, gpat4 (131548466).
- D-Ribulose 5-phosphate <=> D-Xylulose 5-phosphate (R01529, EC 5.1.3.1). Catalysed by ribulose-phosphate 3-epimerase: rpe (131547505).
- 4-Hydroxy-3-polyprenylbenzoate <=> 3,4-Dihydroxy-5-polyprenylbenzoate. 4-Hydroxy-3-polyprenylbenzoate + 2 Reduced [2Fe-2S] ferredoxin + Oxygen + 2 H+ <=> 3,4-Dihydroxy-5-polyprenylbenzoate + 2 Oxidized [2Fe-2S] ferredoxin + H2O (R08770, EC 1.14.15.45). Catalysed by 4-hydroxy-3-polyprenylbenzoate 5-hydroxylase / 2-methoxy-6-polyprenylphenol 4-hydroxylase: coq6 (131523770).
- 3,4-Dihydroxy-5-polyprenylbenzoate <=> 3-Methoxy-4-hydroxy-5-polyprenylbenzoate. 3,4-Dihydroxy-5-polyprenylbenzoate + S-Adenosyl-L-methionine <=> 3-Methoxy-4-hydroxy-5-polyprenylbenzoate + S-Adenosyl-L-homocysteine (R08771, EC 2.1.1.114). Catalysed by polyprenyldihydroxybenzoate methyltransferase / 3-demethylubiquinol 3-O-methyltransferase: coq3 (131521410).
- 3-Methoxy-4-hydroxy-5-polyprenylbenzoate <=> 2-Polyprenyl-6-methoxyphenol. 3-Methoxy-4-hydroxy-5-polyprenylbenzoate <=> 2-Polyprenyl-6-methoxyphenol + CO2 (R08772, EC 4.1.1.130). Catalysed by 4-hydroxy-3-methoxy-5-polyprenylbenzoate decarboxylase: coq4 (131540070).
- 2-Polyprenyl-6-methoxyphenol <=> 2-Polyprenyl-6-methoxy-1,4-benzoquinone. 2-Polyprenyl-6-methoxyphenol + Oxygen <=> 2-Polyprenyl-6-methoxy-1,4-benzoquinone + H2O (R08773, EC 1.14.13.-). Catalysed by 4-hydroxy-3-polyprenylbenzoate 5-hydroxylase / 2-methoxy-6-polyprenylphenol 4-hydroxylase: coq6.
- 2-Polyprenyl-6-methoxy-1,4-benzoquinone <=> 2-Polyprenyl-3-methyl-6-methoxy-1,4-benzoquinone. 2-Polyprenyl-6-methoxy-1,4-benzoquinone + S-Adenosyl-L-methionine <=> 2-Polyprenyl-3-methyl-6-methoxy-1,4-benzoquinone + S-Adenosyl-L-homocysteine (R08774). Catalysed by 2-methoxy-6-polyprenyl-1,4-benzoquinol methylase: coq5.
- 2-Polyprenyl-3-methyl-6-methoxy-1,4-benzoquinone <=> 2-Polyprenyl-3-methyl-5-hydroxy-6-methoxy-1,4-benzoquinone. 2-Polyprenyl-3-methyl-6-methoxy-1,4-benzoquinone + Reduced acceptor + Oxygen <=> 2-Polyprenyl-3-methyl-5-hydroxy-6-methoxy-1,4-benzoquinone + Acceptor + H2O (R08775, EC 1.14.13.-). Catalysed by 3-demethoxyubiquinol 3-hydroxylase: 131537718, coq7.
- 2-Polyprenyl-3-methyl-5-hydroxy-6-methoxy-1,4-benzoquinone <=> Ubiquinone. 2-Polyprenyl-3-methyl-5-hydroxy-6-methoxy-1,4-benzoquinone + S-Adenosyl-L-methionine <=> Ubiquinone + S-Adenosyl-L-homocysteine (R08781, EC 2.1.1.64). Catalysed by polyprenyldihydroxybenzoate methyltransferase / 3-demethylubiquinol 3-O-methyltransferase: coq3.
- 2-Polyprenyl-3-methyl-6-methoxy-1,4-benzoquinone <=> 2-Polyprenyl-3-methyl-5-hydroxy-6-methoxy-1,4-benzoquinone. 2-Polyprenyl-3-methyl-6-methoxy-1,4-benzoquinone + NADH + Oxygen <=> 2-Polyprenyl-3-methyl-5-hydroxy-6-methoxy-1,4-benzoquinone + NAD+ + H2O (R13408, EC 1.14.13.253). Catalysed by 3-demethoxyubiquinone 3-hydroxylase (NADH): 131537718, coq7.
- D-Fructose 6-phosphate <=> D-Fructose 1,6-bisphosphate. ATP + D-Fructose 6-phosphate <=> ADP + D-Fructose 1,6-bisphosphate (R00756, EC 2.7.1.11). Catalysed by 6-phosphofructokinase 1: pfkpb (131520944), pfkma (131531743), pfkpa (131533038), pfkmb (131542223), pfkla (131546942), pfklb (131549145).
- D-Fructose 1,6-bisphosphate <=> Glycerone phosphate + D-Glyceraldehyde 3-phosphate (R01068, EC 4.1.2.13). Catalysed by fructose-bisphosphate aldolase, class I: aldocb (131528594), aldoaa (131537485), aldoab (131551155), aldob (131553368), aldoca (131554426).
- D-Glyceraldehyde 3-phosphate <=> Glycerone phosphate (R01015, EC 5.3.1.1). Catalysed by triosephosphate isomerase (TIM): tpi1b (131521392), tpi1a (131525390).
- D-Glyceraldehyde 3-phosphate <=> 3-Phospho-D-glyceroyl phosphate. D-Glyceraldehyde 3-phosphate + Orthophosphate + NAD+ <=> 3-Phospho-D-glyceroyl phosphate + NADH + H+ (R01061, EC 1.2.1.12). Catalysed by glyceraldehyde 3-phosphate dehydrogenase (phosphorylating): gapdh (131521755); glyceraldehyde-3-phosphate dehydrogenase (phosphorylating), spermatogenic: gapdhs (131521604).
- D-Glyceraldehyde 3-phosphate + D-Fructose 6-phosphate <=> D-Erythrose 4-phosphate + D-Xylulose 5-phosphate. D-Fructose 6-phosphate + D-Glyceraldehyde 3-phosphate <=> D-Erythrose 4-phosphate + D-Xylulose 5-phosphate (R01067, EC 2.2.1.1). Catalysed by transketolase: tktb (131531868), tkta (131549943).
- D-Glyceraldehyde 3-phosphate + Sedoheptulose 7-phosphate <=> D-Xylulose 5-phosphate + D-Ribose 5-phosphate. Sedoheptulose 7-phosphate + D-Glyceraldehyde 3-phosphate <=> D-Ribose 5-phosphate + D-Xylulose 5-phosphate (R01641, EC 2.2.1.1). Catalysed by transketolase: tktb, tkta.
- D-Ribose 5-phosphate <=> 5-Phospho-alpha-D-ribose 1-diphosphate. ATP + D-Ribose 5-phosphate <=> AMP + 5-Phospho-alpha-D-ribose 1-diphosphate (R01049, EC 2.7.6.1). Catalysed by ribose-phosphate pyrophosphokinase: prps1a (131540952), prps1b (131553197).
- D-Ribose 5-phosphate <=> D-Ribulose 5-phosphate (R01056, EC 5.3.1.6). Catalysed by ribose 5-phosphate isomerase A: rpia (131551959).
- D-Glyceraldehyde 3-phosphate + Sedoheptulose 7-phosphate <=> D-Erythrose 4-phosphate + D-Fructose 6-phosphate. Sedoheptulose 7-phosphate + D-Glyceraldehyde 3-phosphate <=> D-Erythrose 4-phosphate + D-Fructose 6-phosphate (R08575, EC 2.2.1.2). Catalysed by transaldolase: taldo1 (131524911).
- D-Fructose 6-phosphate <=> D-Fructose 1,6-bisphosphate. D-Fructose 1,6-bisphosphate + H2O <=> D-Fructose 6-phosphate + Orthophosphate (R00762, EC 3.1.3.11). Catalysed by fructose-1,6-bisphosphatase I: fbp2 (131540607), fbp1a (131540609), fbp1b (131540911).
- L-2-Aminoadipate <=> 2-Oxoadipate. L-2-Aminoadipate + 2-Oxoglutarate <=> 2-Oxoadipate + L-Glutamate (R01939, EC 2.6.1.39). Catalysed by kynurenine/2-aminoadipate aminotransferase: aadat (131544814).
- 2-Oxoadipate <=> Glutaryl-CoA. 2-Oxoadipate + CoA + NAD+ <=> Glutaryl-CoA + CO2 + NADH + H+ (R01933, EC 1.2.1.-). Catalysed by dihydrolipoyl dehydrogenase: dldh; 2-oxoglutarate dehydrogenase E2 component (dihydrolipoamide succinyltransferase): dlst; 2-oxoadipate dehydrogenase E1 component: dhtkd1 (131534060).
